Organism: Bos taurus
Category: Metabolic
Propagated by homology from PW017836

Description:
A triglyceride (TG, triacylglycerol, TAG, or triacylglyceride) is an ester derived from glycerol and three fatty acids. Triglycerides are the main constituents of body fat in humans and other animals, as well as vegetable fat. They are also present in the blood to enable the bidirectional transference of adipose fat and blood glucose from the liver, and are a major component of human skin oils (Wikipedia). De novo biosynthesis of triglycerides is also known as the phosphatidic acid pathway, and it is mainly associated with the liver and adipose tissue. All membrane-localized enzymes are coloured dark green in the image. First, dihydroxyacetone phosphate (or glycerone phosphate) from glycolysis is used by the cytosolic enzyme glycerol-3-phosphate dehydrogenase [NAD(+)] to synthesize sn-glycerol 3-phosphate. Second, the mitochondrial outer membrane enzyme glycerol-3-phosphate acyltransferase esterifies an acyl-group to the sn-1 position of sn-glycerol 3-phosphate to form 1-acyl-sn-glycerol 3-phosphate (lysophosphatidic acid or LPA). The next three steps are localized to the endoplasmic reticulum membrane. The enzyme 1-acyl-sn-glycerol-3-phosphate acyltransferase converts LPA into phosphatidic acid (1,2-diacyl-sn-glycerol 3-phosphate) by esterifying an acyl-group to the sn-2 position of the glycerol backbone. Next, magnesium-dependent phosphatidate phosphatase catalyzes the conversion of phosphatidic acid into diacylglycerol. Last, the enzyme diacylglycerol O-acyltransferase synthesizes triacylglycerol from diacylglycerol and a fatty acyl-CoA.

Proteins:
Glycerol-3-phosphate dehydrogenase [NAD(+)], cytoplasmic (GPD1, Q5EA88); Dihydroxyacetone phosphate acyltransferase (GNPAT, A4IF87); Lipin 1 (LPIN1, E1BPE8); Diacylglycerol O-acyltransferase 1 (DGAT1, Q8MK44); 1-acyl-sn-glycerol-3-phosphate acyltransferase alpha (AGPAT1, Q95JH2)

Metabolites:
Coenzyme A; DG(15:0/15:0/0:0); Dihydroxyacetone phosphate; Erucoyl-CoA; Glycerol 3-phosphate; Hydrogen Ion; LPA(15:0/0:0); NAD; NADH; PA(15:0/15:0); Pentadecanoyl-CoA; Phosphate; TG(15:0/15:0/22:1(13Z)); Water

Steps:
1. NADH + Dihydroxyacetone phosphate + Hydrogen Ion => NAD + Glycerol 3-phosphate; enzyme: Glycerol-3-phosphate dehydrogenase [NAD(+)], cytoplasmic (GPD1)
2. Pentadecanoyl-CoA + Glycerol 3-phosphate => Coenzyme A + LPA(15:0/0:0); enzyme: Dihydroxyacetone phosphate acyltransferase (GNPAT)
3. Transport: LPA(15:0/0:0) [Mitochondrial Outer Membrane] => LPA(15:0/0:0) [Endoplasmic Reticulum Membrane]
4. Pentadecanoyl-CoA + LPA(15:0/0:0) => Coenzyme A + PA(15:0/15:0); enzyme: 1-acyl-sn-glycerol-3-phosphate acyltransferase alpha (AGPAT1)
5. Water + PA(15:0/15:0) => Phosphate + DG(15:0/15:0/0:0); enzyme: Lipin 1 (LPIN1)
6. DG(15:0/15:0/0:0) + Erucoyl-CoA => Coenzyme A + TG(15:0/15:0/22:1(13Z)); enzyme: Diacylglycerol O-acyltransferase 1 (DGAT1)

Linked pathways:
Glycolysis via Dihydroxyacetone phosphate

References:
PMID 8944226

Pathway: De Novo Triacylglycerol Biosynthesis TG(15:0/15:0/22:1(13Z)) (SMP0073512, PW074528)